Alternate Carbon Metabolism in Marinobacter psychrophilus
Subsystem of KBase model GCF_001043175.1, a genome-scale metabolic model of Marinobacter psychrophilus. It holds 3 reactions and 3 genes.
The model file names no subsystems; reactions are grouped by the subsystem or pathway that their identifiers have in BiGG, VMH, KEGG or MetaCyc, so a group may be only a fragment of its pathway.

- Glycolate + Ubiquinone-8 ⇌ Glyoxalate + Ubiquinol-8 in the cytosol. Glycolate oxidase, encoded by ABA45_RS01520 and ABA45_RS01530 and ABA45_RS01525.
- Glycolate + Menaquinone 8 → Glyoxalate + Menaquinol 8 in the cytosol. Glycolate oxidase, encoded by ABA45_RS01520 and ABA45_RS01530 and ABA45_RS01525.
- Glycolate + 2-Demethylmenaquinone 8 → Glyoxalate + 2-Demethylmenaquinol 8 in the cytosol. Glycolate oxidase, encoded by ABA45_RS01520 and ABA45_RS01530 and ABA45_RS01525.